One subsystem of StreptococcusAgalactiae.mdl (vicru93/Community-scale-metabolic-modelling-in-AD), a genome-scale metabolic model of an organism or community that the file does not name: 4 reactions and 5 genes.
The model file names no subsystems; reactions are grouped by the subsystem or pathway that their identifiers have in BiGG, VMH, KEGG or MetaCyc, so a group may be only a fragment of its pathway.

reaction | equation | compartment | EC | gene rule | PMID
Acetoacetate:CoA ligase (AMP-forming) | ATP + CoA + Acetoacetate -> PPi + AMP + H+ + Acetoacetyl-CoA | cytosol | 6.2.1.16 | REF_Streptococcus_agalactiae_RAST.CDS.464_mRNA and REF_Streptococcus_agalactiae_RAST.CDS.464 | -
(R,R)-Butane-2,3-diol:NAD+ oxidoreductase | NAD + BDOH <-> NADH + H+ + (-)-acetoin | cytosol | 1.1.1.4 | REF_Streptococcus_agalactiae_RAST.CDS.522 | -
RXN-11035 | NAD + (R,S)-2,3-butanediol <-> NADH + H+ + (-)-acetoin | cytosol | 1.1.1.4 | REF_Streptococcus_agalactiae_RAST.CDS.522 | -
(S)-2-Hydroxy-2-methyl-3-oxobutanoate carboxy-lyase | H+ + (2S)-2-hydroxy-2-methyl-3-oxobutanoate -> CO2 + (-)-acetoin | cytosol | 4.1.1.5 | REF_Streptococcus_agalactiae_RAST.CDS.1175_mRNA and REF_Streptococcus_agalactiae_RAST.CDS.1175 | -

Subsystem: Butanoate metabolism